A KEGG organism pathway
Organism: Azospirillum sp. TSH58 (Prokaryotes > Bacteria > Alphaproteobacteria > Azospirillum)
Genes are placed on KEGG's reference pathway by orthology. The organism may not use every step.
Only part of this genome's gene assignments is listed here.

Reaction sequence 1:
Step 1: L-Aspartate => 4-Phospho-L-aspartate. ATP + L-Aspartate <=> ADP + 4-Phospho-L-aspartate (R00480, EC 2.7.2.4). Catalysed by aspartate kinase: TSH58p_25900.
Step 2: 4-Phospho-L-aspartate => L-Aspartate 4-semialdehyde. L-Aspartate 4-semialdehyde + Orthophosphate + NADP+ <=> 4-Phospho-L-aspartate + NADPH + H+ (R02291, EC 1.2.1.11). Catalysed by aspartate-semialdehyde dehydrogenase: TSH58p_09345, TSH58p_21815.
Step 3: L-Aspartate 4-semialdehyde <=> L-Homoserine. L-Homoserine + NAD+ <=> L-Aspartate 4-semialdehyde + NADH + H+ (R01773, EC 1.1.1.3). Catalysed by homoserine dehydrogenase: TSH58p_05250. Alternatively: L-Homoserine + NADP+ <=> L-Aspartate 4-semialdehyde + NADPH + H+ (R01775, EC 1.1.1.3). Catalysed by homoserine dehydrogenase: TSH58p_05250.
Step 4: L-Homoserine => O-Phospho-L-homoserine. ATP + L-Homoserine <=> ADP + O-Phospho-L-homoserine (R01771, EC 2.7.1.39). Catalysed by homoserine kinase type II: TSH58p_16120.
Step 5: O-Phospho-L-homoserine => L-Threonine. O-Phospho-L-homoserine + H2O <=> L-Threonine + Orthophosphate (R01466, EC 4.2.3.1). Catalysed by threonine synthase: TSH58p_16075, thrC (TSH58p_29000).

Reaction sequence 2:
Step 1: 3-Phospho-D-glycerate <=> 3-Phosphonooxypyruvate. 3-Phospho-D-glycerate + NAD+ <=> 3-Phosphonooxypyruvate + NADH + H+ (R01513, EC 1.1.1.95). Catalysed by D-3-phosphoglycerate dehydrogenase / 2-oxoglutarate reductase: TSH58p_15680.
Step 2: 3-Phosphonooxypyruvate <=> O-Phospho-L-serine. O-Phospho-L-serine + 2-Oxoglutarate <=> 3-Phosphonooxypyruvate + L-Glutamate (R04173, EC 2.6.1.52). Catalysed by phosphoserine aminotransferase: TSH58p_15915.
Step 3: O-Phospho-L-serine => L-Serine. O-Phospho-L-serine + H2O <=> L-Serine + Orthophosphate (R00582, EC 3.1.3.3). Catalysed by phosphoserine phosphatase: serB (TSH58p_06540).

Reaction sequence 3:
Step 1: Glycine + Lipoylprotein <=> [Protein]-S8-aminomethyldihydrolipoyllysine + CO2 (R03425, EC 1.4.4.2). Catalysed by glycine cleavage system P protein (glycine dehydrogenase) subunit 1: TSH58p_16160; glycine cleavage system P protein (glycine dehydrogenase) subunit 2: TSH58p_16165.
Step 2: [Protein]-S8-aminomethyldihydrolipoyllysine + Tetrahydrofolate <=> Dihydrolipoylprotein + 5,10-Methylenetetrahydrofolate + Ammonia (R04125, EC 2.1.2.10). Catalysed by glycine cleavage system T protein (aminomethyltransferase): gcvT (TSH58p_16150).
Step 3: Dihydrolipoylprotein => Lipoylprotein. Dihydrolipoylprotein + NAD+ <=> Lipoylprotein + NADH + H+ (R03815, EC 1.8.1.4). Catalysed by dihydrolipoyl dehydrogenase: TSH58p_13615, lpdA (TSH58p_29890).
Step 4: From the substrate of step 2: Glycine + Tetrahydrofolate => Ammonia + 5,10-Methylenetetrahydrofolate. Glycine + Tetrahydrofolate + NAD+ <=> 5,10-Methylenetetrahydrofolate + Ammonia + CO2 + NADH + H+ (R01221, EC 1.4.1.27). Catalysed by glycine cleavage system P protein (glycine dehydrogenase) subunit 1: TSH58p_16160; glycine cleavage system P protein (glycine dehydrogenase) subunit 2: TSH58p_16165; dihydrolipoyl dehydrogenase: TSH58p_13615, lpdA; glycine cleavage system T protein (aminomethyltransferase): gcvT; glycine cleavage system H protein: gcvH (TSH58p_16155).

Reaction sequence 4 (genes listed for only part of it):
Step 1: Betaine => N,N-Dimethylglycine. Reaction R13016.
Step 2: N,N-Dimethylglycine => Sarcosine. Reaction R01564 or R01565 or R13028.
Step 3: Sarcosine => Glycine. Sarcosine + H2O + Oxygen <=> Glycine + Formaldehyde + Hydrogen peroxide (R00610, EC 1.5.3.1). Catalysed by sarcosine oxidase, subunit alpha: TSH58p_30465; sarcosine oxidase, subunit beta: TSH58p_30455; sarcosine oxidase, subunit delta: TSH58p_30460; sarcosine oxidase, subunit gamma: TSH58p_30470. Alternatively: Sarcosine + Tetrahydrofolate + Oxygen <=> Glycine + 5,10-Methylenetetrahydrofolate + Hydrogen peroxide (R12967, EC 1.5.3.24). Catalysed by sarcosine oxidase, subunit alpha: TSH58p_30465; sarcosine oxidase, subunit beta: TSH58p_30455; sarcosine oxidase, subunit delta: TSH58p_30460; sarcosine oxidase, subunit gamma: TSH58p_30470.
Step 4: Glycine <=> L-Serine. 5,10-Methylenetetrahydrofolate + Glycine + H2O <=> Tetrahydrofolate + L-Serine (R00945, EC 2.1.2.1). Catalysed by glycine hydroxymethyltransferase: glyA (TSH58p_17245).
Step 5: L-Serine => Pyruvate. L-Serine <=> Pyruvate + Ammonia (R00220, EC 4.3.1.19). Catalysed by threonine dehydratase: TSH58p_06285, TSH58p_15545, TSH58p_21120, TSH58p_27475.

Further reactions:
  L-Threonine <=> Glycine. L-Threonine <=> Glycine + Acetaldehyde (R00751, EC 4.1.2.48). Catalysed by threonine aldolase: TSH58p_15965.
  Glycine => 5-Aminolevulinate. Succinyl-CoA + Glycine <=> 5-Aminolevulinate + CoA + CO2 (R00830, EC 2.3.1.37). Catalysed by 5-aminolevulinate synthase: hemA (TSH58p_13260).
  Glycine <=> L-Allothreonine. L-Allothreonine <=> Glycine + Acetaldehyde (R06171, EC 4.1.2.48). Catalysed by threonine aldolase: TSH58p_15965.
  L-Threonine => 2-Oxobutanoate. L-Threonine <=> 2-Oxobutanoate + Ammonia (R00996, EC 4.3.1.19). Catalysed by threonine dehydratase: TSH58p_06285, TSH58p_15545, TSH58p_21120, TSH58p_27475.
  D-Serine <=> Pyruvate. D-Serine <=> Pyruvate + Ammonia (R00221, EC 4.3.1.18). Catalysed by D-serine dehydratase: TSH58p_08330.
  L-Serine => Phosphatidylserine. CDP-diacylglycerol + L-Serine <=> CMP + Phosphatidylserine (R01800, EC 2.7.8.8). Catalysed by CDP-diacylglycerol---serine O-phosphatidyltransferase: pssA (TSH58p_15655).
  L-Serine => L-Tryptophan. L-Serine + Indoleglycerol phosphate <=> L-Tryptophan + D-Glyceraldehyde 3-phosphate + H2O (R02722, EC 4.2.1.20). Catalysed by tryptophan synthase alpha chain: TSH58p_12295; tryptophan synthase beta chain: trpB (TSH58p_12290).
  D-Glycerate <=> Hydroxypyruvate. D-Glycerate + NAD+ <=> Hydroxypyruvate + NADH + H+ (R01388, EC 1.1.1.81). Catalysed by glyoxylate/hydroxypyruvate reductase: TSH58p_13445.
  D-Glycerate <=> Hydroxypyruvate. D-Glycerate + NADP+ <=> Hydroxypyruvate + NADPH + H+ (R01392, EC 1.1.1.79, 1.1.1.81). Catalysed by glyoxylate/hydroxypyruvate reductase: TSH58p_13445.
  D-Glycerate => 2-Phospho-D-glycerate. D-Glycerate + ATP <=> 2-Phospho-D-glycerate + ADP (R08572, EC 2.7.1.165). Catalysed by glycerate 2-kinase: TSH58p_05125.
  2-Phospho-D-glycerate <=> 3-Phospho-D-glycerate (R01518, EC 5.4.2.11, 5.4.2.12). Catalysed by 2,3-bisphosphoglycerate-dependent phosphoglycerate mutase: gpmA (TSH58p_24815); 2,3-bisphosphoglycerate-independent phosphoglycerate mutase: TSH58p_13700; 2,3-bisphosphoglycerate-dependent phosphoglycerate mutase: TSH58p_10835, TSH58p_19985.

Name of this pathway: Glycine, serine and threonine metabolism - Azospirillum sp. TSH58
KEGG pathway azt00260
Class: Metabolism > Amino acid metabolism

Modules complete in this genome:
  Serine biosynthesis, glycerate-3P => serine (M00020)
  Threonine biosynthesis, aspartate => homoserine => threonine (M00018)
  Glycine cleavage system (M00621)
